Histidine metabolism in Saccharomyces cerevisiae S288C
Subsystem of The Consensus Genome-Scale Metabolic Model of Yeast (hongzhonglu/digital_cell_course), a genome-scale metabolic model of Saccharomyces cerevisiae S288C. It holds 11 reactions and 8 genes.

reaction | equation | compartment | EC | gene rule | PMID
r_0225: ATP phosphoribosyltransferase | ATP + PRPP => 5-phosphoribosyl-ATP + diphosphate | cytoplasm | 2.4.2.17 | HIS1 [YER055C] | -
r_0910: phosphoribosyl-ATP pyrophosphatase | 5-phosphoribosyl-ATP + H2O => 1-(5-phosphoribosyl)-5'-AMP + diphosphate + H+ | cytoplasm | 1.1.1.23, 3.5.4.19, 3.6.1.31 | HIS4 [YCL030C] | -
r_0909: phosphoribosyl-AMP cyclohydrolase | 1-(5-phosphoribosyl)-5'-AMP + H2O => 1-(5-phospho-D-ribosyl)-5-[(5-phospho-D-ribosylamino)methylideneamino]imidazole-4-carboxamide | cytoplasm | 1.1.1.23, 3.5.4.19, 3.6.1.31 | HIS4 [YCL030C] | 7049842
r_0007: 1-(5-phosphoribosyl)-5-[(5-phosphoribosylamino)methylideneamino)imidazole-4-carboxamide isomerase | 1-(5-phospho-D-ribosyl)-5-[(5-phospho-D-ribosylamino)methylideneamino]imidazole-4-carboxamide => 5-[(5-phospho-1-deoxy-D-ribulos-1-ylamino)methylideneamino]-1-(5-phospho-D-ribosyl)imidazole-4-carboxamide | cytoplasm | 5.3.1.16 | HIS6 [YIL020C] | -
r_0563: Imidazole-glycerol-3-phosphate synthase | 5-[(5-phospho-1-deoxy-D-ribulos-1-ylamino)methylideneamino]-1-(5-phospho-D-ribosyl)imidazole-4-carboxamide + L-glutamine => AICAR + D-erythro-1-(imidazol-4-yl)glycerol 3-phosphate + H+ + L-glutamate | cytoplasm | 2.4.2.-, 4.1.3.- | HIS7 [YBR248C] | -
r_0564: imidazoleglycerol-phosphate dehydratase | D-erythro-1-(imidazol-4-yl)glycerol 3-phosphate => 3-(imidazol-4-yl)-2-oxopropyl dihydrogen phosphate + H2O | cytoplasm | 4.2.1.19 | HIS3 [YOR202W] | -
r_0538: histidinol-phosphate transaminase | 3-(imidazol-4-yl)-2-oxopropyl dihydrogen phosphate + L-glutamate => 2-oxoglutarate + L-histidinol phosphate | cytoplasm | 2.6.1.9 | HIS5 [YIL116W] | -
r_0537: histidinol-phosphatase | H2O + L-histidinol phosphate => L-histidinol + phosphate | cytoplasm | 3.1.3.15 | HIS2 [YFR025C] | -
r_0536: histidinol dehydrogenase | H2O + L-histidinol + 2 NAD => 3 H+ + L-histidine + 2 NADH | cytoplasm | 1.1.1.23, 3.5.4.19, 3.6.1.31 | HIS4 [YCL030C] | -
r_4042: raffinose invertase | H2O + raffinose => D-fructose + melibiose | extracellular | - | - | 4967422
r_4312: S-adenosyl-L-methionine:carnosine N-methyltransferase | S-adenosyl-L-methionine + carnosine <=> H+ + S-adenosyl-L-homocysteine + anserine | cytoplasm | 2.1.1.22 | YNL092W | -

Genes: HIS6, HIS1, HIS4, HIS2, HIS5, HIS7, HIS3, YNL092W